Benzoate degradation - Streptococcus gallolyticus subsp. gallolyticus ATCC 43143
KEGG pathway sgt00362
Organism: Streptococcus gallolyticus subsp. gallolyticus ATCC 43143 (Prokaryotes > Bacteria > Bacilli > Streptococcus)
Derived from the reference map by orthology, which does not show that the pathway is active here.
Class: Metabolism > Xenobiotics biodegradation and metabolism

## Reactions
- 2-Hydroxymuconate <=> gamma-Oxalocrotonate (R03966, EC 5.3.2.6). Catalysed by 4-oxalocrotonate tautomerase: SGGB_1022.
- 2-Carboxy-2,5-dihydro-5-oxofuran-2-acetate <=> 2-Oxo-2,3-dihydrofuran-5-acetate. 2-Carboxy-2,5-dihydro-5-oxofuran-2-acetate <=> 2-Oxo-2,3-dihydrofuran-5-acetate + CO2 (R03470, EC 4.1.1.44). Catalysed by 4-carboxymuconolactone decarboxylase: SGGB_0891, SGGB_0898.
